Fatty acid synthesis in Enterococcus faecalis 62
Subsystem of AGORA2 Enterococcus faecalis 62, a genome-scale metabolic model of Enterococcus faecalis 62, version 2.01. It holds 109 reactions and 6 genes.

reaction | equation | compartment | EC | gene rule | PMID
2-methylpropionyl-ACPmalonyl-[acyl-carrier-protein] C-acyltransferase (decarboxylating) | 2-methylpropionyl-ACP,isobutyryl-ACP + H+ + Malonyl-[acyl-carrier protein] -> 4-methyl-3-oxo-pentanoyl-ACP + acyl carrier protein + CO2 | cytosol | 2.3.1.41 | (EF62_RS15310 or EF62_RS03505) and EF62_RS15335 | -
4-methyl-3-oxo-pentanoyl-ACPNADP+ oxidoreductase | 4-methyl-3-oxo-pentanoyl-ACP + H+ + NADPH <-> 4-methyl-3-hydroxy-pentanoyl-ACP + NADP+ | cytosol | 1.1.1.100 | EF62_RS15315 | -
3-methylbutanoyl-ACPmalonyl-[acyl-carrier-protein] C-acyltransferase (decarboxylating) | 3-methylbutanoyl-ACP,isovaleryl-ACP + H+ + Malonyl-[acyl-carrier protein] -> 5-methyl-3-oxo-hexanoyl-ACP + acyl carrier protein + CO2 | cytosol | 2.3.1.41 | (EF62_RS15310 or EF62_RS03505) and EF62_RS15335 | -
5-methyl-3-oxo-hexanoyl-ACPNADP+ oxidoreductase | 5-methyl-3-oxo-hexanoyl-ACP + H+ + NADPH <-> 5-methyl-3-hydroxy-hexanoyl-ACP + NADP+ | cytosol | 1.1.1.100 | EF62_RS15315 | -
5-methyl-3-hydroxy-hexanoyl-ACP hydro-lyase | 5-methyl-3-hydroxy-hexanoyl-ACP -> 5-methyl-trans-hex-2-enoyl-ACP + H2O | cytosol | 4.2.1.59 | - | -
5-methyl-trans-hex-2-enoyl-ACPNAD+ oxidoreductase (A-specific) | 5-methyl-trans-hex-2-enoyl-ACP + H+ + NADH -> 5-methyl-hexanoyl-ACP + NAD+ | cytosol | 1.3.1.9 | EF62_RS03500 | -
5-methyl-hexanoyl-ACPmalonyl-[acyl-carrier-protein] C-acyltransferase (decarboxylating) | 5-methyl-hexanoyl-ACP + H+ + Malonyl-[acyl-carrier protein] -> 7-methyl-3-oxo-octanoyl-ACP + acyl carrier protein + CO2 | cytosol | 2.3.1.41 | (EF62_RS15310 or EF62_RS03505) and EF62_RS15335 | -
7-methyl-3-oxo-octanoyl-ACPNADP+ oxidoreductase | 7-methyl-3-oxo-octanoyl-ACP + H+ + NADPH <-> 7-methyl-3-hydroxy-octanoyl-ACP + NADP+ | cytosol | 1.1.1.100 | EF62_RS15315 | -
7-methyl-3-hydroxy-octanoyl-ACP hydro-lyase | 7-methyl-3-hydroxy-octanoyl-ACP -> 7-methyl-trans-oct-2-enoyl-ACP + H2O | cytosol | 4.2.1.59 | - | -
7-methyl-trans-oct-2-enoyl-ACPNAD+ oxidoreductase (A-specific) | 7-methyl-trans-oct-2-enoyl-ACP + H+ + NADH -> 7-methyl-octanoyl-ACP + NAD+ | cytosol | 1.3.1.9 | EF62_RS03500 | -
7-methyl-octanoyl-ACPmalonyl-[acyl-carrier-protein] C-acyltransferase (decarboxylating) | 7-methyl-octanoyl-ACP + H+ + Malonyl-[acyl-carrier protein] -> 9-methyl-3-oxo-decanoyl-ACP + acyl carrier protein + CO2 | cytosol | 2.3.1.41 | (EF62_RS15310 or EF62_RS03505) and EF62_RS15335 | -
9-methyl-3-oxo-decanoyl-ACPNADP+ oxidoreductase | 9-methyl-3-oxo-decanoyl-ACP + H+ + NADPH <-> 9-methyl-3-hydroxy-decanoyl-ACP + NADP+ | cytosol | 1.1.1.100 | EF62_RS15315 | -
9-methyl-3-hydroxy-decanoyl-ACP hydro-lyase | 9-methyl-3-hydroxy-decanoyl-ACP -> 9-methyl-trans-dec-2-enoyl-ACP + H2O | cytosol | 4.2.1.59 | - | -
9-methyl-trans-dec-2-enoyl-ACPNAD+ oxidoreductase (A-specific) | 9-methyl-trans-dec-2-enoyl-ACP + H+ + NADH -> 9-methyl-decanoyl-ACP + NAD+ | cytosol | 1.3.1.9 | EF62_RS03500 | -
9-methyl-decanoyl-ACPmalonyl-[acyl-carrier-protein] C-acyltransferase (decarboxylating) | 9-methyl-decanoyl-ACP + H+ + Malonyl-[acyl-carrier protein] -> 11-methyl-3-oxo-dodecanoyl-ACP + acyl carrier protein + CO2 | cytosol | 2.3.1.41 | EF62_RS15335 and (EF62_RS15310 or EF62_RS03505) | -
11-methyl-3-oxo-dodecanoyl-ACPNADP+ oxidoreductase | 11-methyl-3-oxo-dodecanoyl-ACP + H+ + NADPH <-> 11-methyl-3-hydroxy-dodecanoyl-ACP + NADP+ | cytosol | 1.1.1.100 | EF62_RS15315 | -
11-methyl-3-hydroxy-dodecanoyl-ACP hydro-lyase | 11-methyl-3-hydroxy-dodecanoyl-ACP -> 11-methyl-trans-dodec-2-enoyl-ACP + H2O | cytosol | 4.2.1.59 | - | -
11-methyl-trans-dodec-2-enoyl-ACPNAD+ oxidoreductase (A-specific) | 11-methyl-trans-dodec-2-enoyl-ACP + H+ + NADH -> 11-methyl-dodecanoyl-ACP + NAD+ | cytosol | 1.3.1.9 | EF62_RS03500 | -
11-methyl-dodecanoyl-ACPmalonyl-[acyl-carrier-protein] C-acyltransferase (decarboxylating) | 11-methyl-dodecanoyl-ACP + H+ + Malonyl-[acyl-carrier protein] -> 13-methyl-3-oxo-tetra-decanoyl-ACP + acyl carrier protein + CO2 | cytosol | 2.3.1.41 | (EF62_RS15310 or EF62_RS03505) and EF62_RS15335 | -
13-methyl-3-oxo-tetra-decanoyl-ACPNADP+ oxidoreductase | 13-methyl-3-oxo-tetra-decanoyl-ACP + H+ + NADPH <-> 13-methyl-3-hydroxy-tetra-decanoyl-ACP + NADP+ | cytosol | 1.1.1.100 | EF62_RS15315 | -
13-methyl-3-hydroxy-tetra-decanoyl-ACP hydro-lyase | 13-methyl-3-hydroxy-tetra-decanoyl-ACP -> 13-methyl-trans-tetra-dec-2-enoyl-ACP + H2O | cytosol | 4.2.1.59 | - | -
13-methyl-trans-tetra-dec-2-enoyl-ACPNAD+ oxidoreductase (A-specific) | 13-methyl-trans-tetra-dec-2-enoyl-ACP + H+ + NADH -> 13-methyl-tetra-decanoyl-ACP + NAD+ | cytosol | 1.3.1.9 | EF62_RS03500 | -
13-methyl-tetra-decanoyl-ACPmalonyl-[acyl-carrier-protein] C-acyltransferase (decarboxylating) | 13-methyl-tetra-decanoyl-ACP + H+ + Malonyl-[acyl-carrier protein] -> 15-methyl-3-oxo-hexa-decanoyl-ACP + acyl carrier protein + CO2 | cytosol | 2.3.1.41 | (EF62_RS15310 or EF62_RS03505) and EF62_RS15335 | -
15-methyl-3-oxo-hexa-decanoyl-ACPNADP+ oxidoreductase | 15-methyl-3-oxo-hexa-decanoyl-ACP + H+ + NADPH <-> 15-methyl-3-hydroxy-hexa-decanoyl-ACP + NADP+ | cytosol | 1.1.1.100 | EF62_RS15315 | -
15-methyl-3-hydroxy-hexa-decanoyl-ACP hydro-lyase | 15-methyl-3-hydroxy-hexa-decanoyl-ACP -> 15-methyl-trans-hexa-dec-2-enoyl-ACP + H2O | cytosol | 4.2.1.59 | - | -
15-methyl-trans-hexa-dec-2-enoyl-ACPNAD+ oxidoreductase (A-specific) | 15-methyl-trans-hexa-dec-2-enoyl-ACP + H+ + NADH -> 15-methyl-hexa-decanoyl-ACP + NAD+ | cytosol | 1.3.1.9 | EF62_RS03500 | -
4-methyl-3-oxo-hexanoyl-ACPmalonyl-[acyl-carrier-protein] C-acyltransferase (decarboxylating) | 2-methylbutanoyl-ACP,2-methylbutyryl-ACP + H+ + Malonyl-[acyl-carrier protein] -> 4-methyl-3-oxo-hexanoyl-ACP + acyl carrier protein + CO2 | cytosol | 2.3.1.41 | EF62_RS15335 and (EF62_RS03505 or EF62_RS15310) | -
4-methyl-3-oxo-hexanoyl-ACPNADP+ oxidoreductase | 4-methyl-3-oxo-hexanoyl-ACP + H+ + NADPH <-> 4-methyl-3-hydroxy-hexanoyl-ACP + NADP+ | cytosol | 1.1.1.100 | EF62_RS15315 | -
4-methyl-3-hydroxy-hexanoyl-ACP hydro-lyase | 4-methyl-3-hydroxy-hexanoyl-ACP -> 4-methyl-trans-hex-2-enoyl-ACP + H2O | cytosol | 4.2.1.59 | - | -
4-methyl-trans-hex-2-enoyl-ACPNAD+ oxidoreductase (A-specific) | 4-methyl-trans-hex-2-enoyl-ACP + H+ + NADH -> 4-methyl-hexanoyl-ACP + NAD+ | cytosol | 1.3.1.9 | EF62_RS03500 | -
4-methyl-hexanoyl-ACPmalonyl-[acyl-carrier-protein] C-acyltransferase (decarboxylating) | 4-methyl-hexanoyl-ACP + H+ + Malonyl-[acyl-carrier protein] -> 6-methyl-3-oxo-octanoyl-ACP + acyl carrier protein + CO2 | cytosol | 2.3.1.41 | (EF62_RS03505 or EF62_RS15310) and EF62_RS15335 | -
6-methyl-3-oxo-octanoyl-ACPNADP+ oxidoreductase | 6-methyl-3-oxo-octanoyl-ACP + H+ + NADPH <-> 6-methyl-3-hydroxy-octanoyl-ACP + NADP+ | cytosol | 1.1.1.100 | EF62_RS15315 | -
6-methyl-3-hydroxy-octanoyl-ACP hydro-lyase | 6-methyl-3-hydroxy-octanoyl-ACP -> 6-methyl-trans-oct-2-enoyl-ACP + H2O | cytosol | 4.2.1.59 | - | -
6-methyl-trans-oct-2-enoyl-ACPNAD+ oxidoreductase (A-specific) | 6-methyl-trans-oct-2-enoyl-ACP + H+ + NADH -> 6-methyl-octanoyl-ACP + NAD+ | cytosol | 1.3.1.9 | EF62_RS03500 | -
6-methyl-octanoyl-ACPmalonyl-[acyl-carrier-protein] C-acyltransferase (decarboxylating) | 6-methyl-octanoyl-ACP + H+ + Malonyl-[acyl-carrier protein] -> 8-methyl-3-oxo-decanoyl-ACP + acyl carrier protein + CO2 | cytosol | 2.3.1.41 | (EF62_RS03505 or EF62_RS15310) and EF62_RS15335 | -
8-methyl-3-oxo-decanoyl-ACPNADP+ oxidoreductase | 8-methyl-3-oxo-decanoyl-ACP + H+ + NADPH <-> 8-methyl-3-hydroxy-decanoyl-ACP + NADP+ | cytosol | 1.1.1.100 | EF62_RS15315 | -
8-methyl-3-hydroxy-decanoyl-ACP hydro-lyase | 8-methyl-3-hydroxy-decanoyl-ACP -> 8-methyl-trans-dec-2-enoyl-ACP + H2O | cytosol | 4.2.1.59 | - | -
8-methyl-trans-dec-2-enoyl-ACPNAD+ oxidoreductase (A-specific) | 8-methyl-trans-dec-2-enoyl-ACP + H+ + NADH -> 8-methyl-decanoyl-ACP + NAD+ | cytosol | 1.3.1.9 | EF62_RS03500 | -
8-methyl-decanoyl-ACPmalonyl-[acyl-carrier-protein] C-acyltransferase (decarboxylating) | 8-methyl-decanoyl-ACP + H+ + Malonyl-[acyl-carrier protein] -> 10-methyl-3-oxo-dodecanoyl-ACP + acyl carrier protein + CO2 | cytosol | 2.3.1.41 | (EF62_RS03505 or EF62_RS15310) and EF62_RS15335 | -
10-methyl-3-oxo-dodecanoyl-ACPNADP+ oxidoreductase | 10-methyl-3-oxo-dodecanoyl-ACP + H+ + NADPH <-> 10-methyl-3-hydroxy-dodecanoyl-ACP + NADP+ | cytosol | 1.1.1.100 | EF62_RS15315 | -
10-methyl-3-hydroxy-dodecanoyl-ACP hydro-lyase | 10-methyl-3-hydroxy-dodecanoyl-ACP -> 10-methyl-trans-dodec-2-enoyl-ACP + H2O | cytosol | 4.2.1.59 | - | -
10-methyl-trans-dodec-2-enoyl-ACPNAD+ oxidoreductase (A-specific) | 10-methyl-trans-dodec-2-enoyl-ACP + H+ + NADH -> 10-methyl-dodecanoyl-ACP + NAD+ | cytosol | 1.3.1.9 | EF62_RS03500 | -
10-methyl-dodecanoyl-ACPmalonyl-[acyl-carrier-protein] C-acyltransferase (decarboxylating) | 10-methyl-dodecanoyl-ACP + H+ + Malonyl-[acyl-carrier protein] -> 12-methyl-3-oxo-tetra-decanoyl-ACP + acyl carrier protein + CO2 | cytosol | 2.3.1.41 | (EF62_RS03505 or EF62_RS15310) and EF62_RS15335 | -
12-methyl-3-oxo-tetra-decanoyl-ACPNADP+ oxidoreductase | 12-methyl-3-oxo-tetra-decanoyl-ACP + H+ + NADPH <-> 12-methyl-3-hydroxy-tetra-decanoyl-ACP + NADP+ | cytosol | 1.1.1.100 | EF62_RS15315 | -
12-methyl-3-hydroxy-tetra-decanoyl-ACP hydro-lyase | 12-methyl-3-hydroxy-tetra-decanoyl-ACP -> 12-methyl-trans-tetra-dec-2-enoyl-ACP + H2O | cytosol | 4.2.1.59 | - | -
12-methyl-trans-tetra-dec-2-enoyl-ACPNAD+ oxidoreductase (A-specific) | 12-methyl-trans-tetra-dec-2-enoyl-ACP + H+ + NADH -> 12-methyl-tetra-decanoyl-ACP + NAD+ | cytosol | 1.3.1.9 | EF62_RS03500 | -
12-methyl-tetra-decanoyl-ACPmalonyl-[acyl-carrier-protein] C-acyltransferase (decarboxylating) | 12-methyl-tetra-decanoyl-ACP + H+ + Malonyl-[acyl-carrier protein] -> 14-methyl-3-oxo-hexa-decanoyl-ACP + acyl carrier protein + CO2 | cytosol | 2.3.1.41 | EF62_RS15335 and (EF62_RS15310 or EF62_RS03505) | -
14-methyl-3-oxo-hexa-decanoyl-ACPNADP+ oxidoreductase | 14-methyl-3-oxo-hexa-decanoyl-ACP + H+ + NADPH <-> 14-methyl-3-hydroxy-hexa-decanoyl-ACP + NADP+ | cytosol | 1.1.1.100 | EF62_RS15315 | -
14-methyl-3-hydroxy-hexa-decanoyl-ACP hydro-lyase | 14-methyl-3-hydroxy-hexa-decanoyl-ACP -> 14-methyl-trans-hexa-dec-2-enoyl-ACP + H2O | cytosol | 4.2.1.59 | - | -
14-methyl-trans-hexa-dec-2-enoyl-ACPNAD+ oxidoreductase (A-specific) | 14-methyl-trans-hexa-dec-2-enoyl-ACP + H+ + NADH -> 14-methyl-hexa-decanoyl-ACP + NAD+ | cytosol | 1.3.1.9 | EF62_RS03500 | -
10-methyl-trans-undec-2-enoyl-ACPNAD+ oxidoreductase (A-specific) | 10-methyl-trans-undec-2-enoyl-ACP + H+ + NADH -> 10-methyl-undecanoyl-ACP + NAD+ | cytosol | 1.3.1.9 | EF62_RS03500 | -
10-methyl-undecanoyl-ACPmalonyl-[acyl-carrier-protein] C-acyltransferase (decarboxylating) | 10-methyl-undecanoyl-ACP + H+ + Malonyl-[acyl-carrier protein] -> 12-methyl-3-oxo-tridecanoyl-ACP + acyl carrier protein + CO2 | cytosol | 2.3.1.41 | (EF62_RS03505 or EF62_RS15310) and EF62_RS15335 | -
12-methyl-3-oxo-tridecanoyl-ACPNADP+ oxidoreductase | 12-methyl-3-oxo-tridecanoyl-ACP + H+ + NADPH <-> 12-methyl-3-hydroxy-tridecanoyl-ACP + NADP+ | cytosol | 1.1.1.100 | EF62_RS15315 | -
12-methyl-trans-tridec-2-enoyl-ACPNAD+ oxidoreductase (A-specific) | 12-methyl-trans-tridec-2-enoyl-ACP + H+ + NADH -> 12-methyl-tridecanoyl-ACP + NAD+ | cytosol | 1.3.1.9 | EF62_RS03500 | -
12-methyl-tridecanoyl-ACPmalonyl-[acyl-carrier-protein] C-acyltransferase (decarboxylating) | 12-methyl-tridecanoyl-ACP + H+ + Malonyl-[acyl-carrier protein] -> 14-methyl-3-oxo-pentadecanoyl-ACP + acyl carrier protein + CO2 | cytosol | 2.3.1.41 | (EF62_RS03505 or EF62_RS15310) and EF62_RS15335 | -
14-methyl-3-oxo-pentadecanoyl-ACPNADP+ oxidoreductase | 14-methyl-3-oxo-pentadecanoyl-ACP + H+ + NADPH <-> 14-methyl-3-hydroxy-pentadecanoyl-ACP + NADP+ | cytosol | 1.1.1.100 | EF62_RS15315 | -
14-methyl-trans-pentadec-2-enoyl-ACPNAD+ oxidoreductase (A-specific) | 14-methyl-trans-pentadec-2-enoyl-ACP + H+ + NADH -> 14-methyl-pentadecanoyl-ACP + NAD+ | cytosol | 1.3.1.9 | EF62_RS03500 | -
4-methyl-trans-pent-2-enoyl-ACPNAD+ oxidoreductase (A-specific) | 4-methyl-trans-pent-2-enoyl-ACP + H+ + NADH -> 4-methyl-pentanoyl-ACP + NAD+ | cytosol | 1.3.1.9 | EF62_RS03500 | -
4-methyl-pentanoyl-ACPmalonyl-[acyl-carrier-protein] C-acyltransferase (decarboxylating) | 4-methyl-pentanoyl-ACP + H+ + Malonyl-[acyl-carrier protein] -> 6-methyl-3-oxo-heptanoyl-ACP + acyl carrier protein + CO2 | cytosol | 2.3.1.41 | EF62_RS15335 and (EF62_RS15310 or EF62_RS03505) | -
6-methyl-3-oxo-heptanoyl-ACPNADP+ oxidoreductase | 6-methyl-3-oxo-heptanoyl-ACP + H+ + NADPH <-> 6-methyl-3-hydroxy-heptanoyl-ACP + NADP+ | cytosol | 1.1.1.100 | EF62_RS15315 | -
6-methyl-trans-hept-2-enoyl-ACPNAD+ oxidoreductase (A-specific) | 6-methyl-trans-hept-2-enoyl-ACP + H+ + NADH -> 6-methyl-heptanoyl-ACP + NAD+ | cytosol | 1.3.1.9 | EF62_RS03500 | -
6-methyl-heptanoyl-ACPmalonyl-[acyl-carrier-protein] C-acyltransferase (decarboxylating) | 6-methyl-heptanoyl-ACP + H+ + Malonyl-[acyl-carrier protein] -> 8-methyl-3-oxo-nonanoyl-ACP + acyl carrier protein + CO2 | cytosol | 2.3.1.41 | (EF62_RS15310 or EF62_RS03505) and EF62_RS15335 | -
8-methyl-3-oxo-nonanoyl-ACPNADP+ oxidoreductase | 8-methyl-3-oxo-nonanoyl-ACP + H+ + NADPH <-> 8-methyl-3-hydroxy-nonanoyl-ACP + NADP+ | cytosol | 1.1.1.100 | EF62_RS15315 | -
8-methyl-trans-non-2-enoyl-ACPNAD+ oxidoreductase (A-specific) | 8-methyl-trans-non-2-enoyl-ACP + H+ + NADH -> 8-methyl-nonanoyl-ACP + NAD+ | cytosol | 1.3.1.9 | EF62_RS03500 | -
8-methyl-nonanoyl-ACPmalonyl-[acyl-carrier-protein] C-acyltransferase (decarboxylating) | 8-methyl-nonanoyl-ACP + H+ + Malonyl-[acyl-carrier protein] -> 10-methyl-3-oxo-undecanoyl-ACP + acyl carrier protein + CO2 | cytosol | 2.3.1.41 | EF62_RS15335 and (EF62_RS15310 or EF62_RS03505) | -
10-methyl-3-oxo-undecanoyl-ACPNADP+ oxidoreductase | 10-methyl-3-oxo-undecanoyl-ACP + H+ + NADPH <-> 10-methyl-3-hydroxy-undecanoyl-ACP + NADP+ | cytosol | 1.1.1.100 | EF62_RS15315 | -
Fatty-Acid- Coenzyme A Ligase (Tetradecanoate) | ATP + CoA + tetradecanoate (n-C14:0) -> AMP + Diphosphate + Tetradecanoyl-CoA (n-C14:0CoA) | cytosol | 6.2.1.3 | EF62_RS04025 | -
C160 Fatty Acid Activation | ATP + CoA + Hexadecanoate (n-C16:0) -> AMP + Palmitoyl-CoA (n-C16:0CoA) + Diphosphate | cytosol | 6.2.1.3 | EF62_RS04025 | -
Fatty-Acid- Coenzyme A Ligase (Hexadecenoate) | ATP + CoA + Hexadecenoate (n-C16:1) <-> AMP + Hexadecenoyl-CoA (n-C16:1CoA) + Diphosphate | cytosol | - | EF62_RS04025 | -
C180 Fatty Acid Activation | ATP + CoA + octadecanoate (n-C18:0) -> AMP + Diphosphate + Stearoyl-CoA (n-C18:0CoA) | cytosol | 6.2.1.3 | EF62_RS04025 | -
C181 Fatty Acid Activation | ATP + CoA + octadecenoate (n-C18:1) -> AMP + Octadecenoyl-CoA (n-C18:1CoA) + Diphosphate | cytosol | 6.2.1.3 | EF62_RS04025 | -
fatty-acid--CoA ligase (ANTEISO15) | ATP + CoA + Fatty acid (Anteiso-C15:0) <-> fa4coa,Anteiso-C15:0 CoA Anteisopentadecanoyl-CoA + AMP + Diphosphate | cytosol | 6.2.1.3 | EF62_RS04025 | -
fatty-acid--CoA ligase (ANTEISO17) | ATP + CoA + Fatty acid (Anteiso-C17:0) <-> fa12coa,Anteiso-C17:0 CoA Anteisoheptadecanoyl-CoA + AMP + Diphosphate | cytosol | 6.2.1.3 | EF62_RS04025 | -
fatty-acid--CoA ligase (ISO14) | ATP + CoA + Fatty acid (Iso-C14:0) <-> AMP + fa1coa,Iso-C14:0 CoA Isotetradecanoyl-CoA + Diphosphate | cytosol | 6.2.1.3 | EF62_RS04025 | -
fatty-acid--CoA ligase (ISO15) | ATP + CoA + Fatty acid (Iso-C15:0) <-> AMP + fa3coa,Iso-C15:0 CoA Isopentadecanoyl-CoA + Diphosphate | cytosol | 6.2.1.3 | EF62_RS04025 | -
fatty-acid--CoA ligase (ISO16) | ATP + CoA + Fatty acid (iso-C16:0) <-> AMP + fa6coa,Iso-C16:0 CoA Isohexadecanoyl-CoA + Diphosphate | cytosol | 6.2.1.3 | EF62_RS04025 | -
fatty-acid--CoA ligase (ISO17) | ATP + CoA + Fatty acid (Iso-C17:0) <-> AMP + fa11coa, Iso-C17:0 CoA Isoheptadecanoyl-CoA + Diphosphate | cytosol | 6.2.1.3 | EF62_RS04025 | -
beta-ketoacyl-ACP synthase | Acetyl-ACP + H+ + Malonyl-[acyl-carrier protein] -> acyl carrier protein + Acetoacetyl-ACP + CO2 | cytosol | 2.3.1.41 | (EF62_RS15310 or EF62_RS03505) and EF62_RS15335 | -
3-oxoacyl-[acyl-carrier-protein] reductase (n-C4:0) | Acetoacetyl-ACP + H+ + NADPH <-> (3R)-3-Hydroxyacyl-[acyl-carrier protein] + NADP+ | cytosol | 1.1.1.100 | EF62_RS15315 | -
3-hydroxyacyl-[acyl-carrier-protein] dehydratase (n-C4:0) | (3R)-3-Hydroxyacyl-[acyl-carrier protein] -> But-2-enoyl-[acyl-carrier protein] + H2O | cytosol | 4.2.1.59 | - | -
enoyl-[acyl-carrier-protein] reductase (NADH) (n-C4:0) | But-2-enoyl-[acyl-carrier protein] + H+ + NADH -> Butyryl-ACP (n-C4:0ACP) + NAD+ | cytosol | 1.3.1.9 | EF62_RS03500 | -
3-oxoacyl-[acyl-carrier-protein] synthase (n-C6:0) | Butyryl-ACP (n-C4:0ACP) + H+ + Malonyl-[acyl-carrier protein] -> 3-Oxohexanoyl-[acyl-carrier protein] + acyl carrier protein + CO2 | cytosol | 2.3.1.41 | (EF62_RS15310 or EF62_RS03505) and EF62_RS15335 | -
3-oxoacyl-[acyl-carrier-protein] reductase (n-C6:0) | 3-Oxohexanoyl-[acyl-carrier protein] + H+ + NADPH <-> (R)-3-Hydroxyhexanoyl-[acyl-carrier protein] + NADP+ | cytosol | 1.1.1.100 | EF62_RS15315 | -
3-hydroxyacyl-[acyl-carrier-protein] dehydratase (n-C6:0) | (R)-3-Hydroxyhexanoyl-[acyl-carrier protein] -> H2O + trans-Hex-2-enoyl-[acyl-carrier protein] | cytosol | 4.2.1.59 | - | -
enoyl-[acyl-carrier-protein] reductase (NADH) (n-C6:0) | H+ + NADH + trans-Hex-2-enoyl-[acyl-carrier protein] -> Hexanoyl-ACP (n-C6:0ACP) + NAD+ | cytosol | 1.3.1.9 | EF62_RS03500 | -
3-oxoacyl-[acyl-carrier-protein] synthase (n-C8:0) | H+ + Hexanoyl-ACP (n-C6:0ACP) + Malonyl-[acyl-carrier protein] -> 3-Oxooctanoyl-[acyl-carrier protein] + acyl carrier protein + CO2 | cytosol | 2.3.1.41 | EF62_RS15335 and (EF62_RS15310 or EF62_RS03505) | -
3-oxoacyl-[acyl-carrier-protein] reductase (n-C8:0) | 3-Oxooctanoyl-[acyl-carrier protein] + H+ + NADPH <-> (R)-3-Hydroxyoctanoyl-[acyl-carrier protein] + NADP+ | cytosol | 1.1.1.100 | EF62_RS15315 | -
3-hydroxyacyl-[acyl-carrier-protein] dehydratase (n-C8:0) | (R)-3-Hydroxyoctanoyl-[acyl-carrier protein] -> H2O + trans-Oct-2-enoyl-[acyl-carrier protein] | cytosol | 4.2.1.59 | - | -
enoyl-[acyl-carrier-protein] reductase (NADH) (n-C8:0) | H+ + NADH + trans-Oct-2-enoyl-[acyl-carrier protein] -> NAD+ + Octanoyl-ACP (n-C8:0ACP) | cytosol | 1.3.1.9 | EF62_RS03500 | -
3-oxoacyl-[acyl-carrier-protein] synthase (n-C10:0) | H+ + Malonyl-[acyl-carrier protein] + Octanoyl-ACP (n-C8:0ACP) -> 3-Oxodecanoyl-[acyl-carrier protein] + acyl carrier protein + CO2 | cytosol | 2.3.1.41 | EF62_RS15335 and (EF62_RS03505 or EF62_RS15310) | -
3-oxoacyl-[acyl-carrier-protein] reductase (n-C10:0) | 3-Oxodecanoyl-[acyl-carrier protein] + H+ + NADPH <-> (R)-3-Hydroxydecanoyl-[acyl-carrier protein] + NADP+ | cytosol | 1.1.1.100 | EF62_RS15315 | -
3-hydroxyacyl-[acyl-carrier-protein] dehydratase (n-C10:0) | (R)-3-Hydroxydecanoyl-[acyl-carrier protein] -> H2O + trans-Dec-2-enoyl-[acyl-carrier protein] | cytosol | 4.2.1.59 | - | -
enoyl-[acyl-carrier-protein] reductase (NADH) (n-C10:0) | H+ + NADH + trans-Dec-2-enoyl-[acyl-carrier protein] -> Decanoyl-ACP (n-C10:0ACP) + NAD+ | cytosol | 1.3.1.9 | EF62_RS03500 | -
3-oxoacyl-[acyl-carrier-protein] synthase (n-C12:0) | Decanoyl-ACP (n-C10:0ACP) + H+ + Malonyl-[acyl-carrier protein] -> 3-Oxododecanoyl-[acyl-carrier protein] + acyl carrier protein + CO2 | cytosol | 2.3.1.41 | (EF62_RS15310 or EF62_RS03505) and EF62_RS15335 | -
3-oxoacyl-[acyl-carrier-protein] reductase (n-C12:0) | 3-Oxododecanoyl-[acyl-carrier protein] + H+ + NADPH <-> (R)-3-Hydroxydodecanoyl-[acyl-carrier protein] + NADP+ | cytosol | 1.1.1.100 | EF62_RS15315 | -
3-hydroxyacyl-[acyl-carrier-protein] dehydratase (n-C12:0) | (R)-3-Hydroxydodecanoyl-[acyl-carrier protein] -> H2O + trans-Dodec-2-enoyl-[acyl-carrier protein] | cytosol | 4.2.1.59 | - | -
enoyl-[acyl-carrier-protein] reductase (NADH) (n-C12:0) | H+ + NADH + trans-Dodec-2-enoyl-[acyl-carrier protein] -> Dodecanoyl-ACP (n-C12:0ACP) + NAD+ | cytosol | 1.3.1.9 | EF62_RS03500 | -
3-oxoacyl-[acyl-carrier-protein] synthase (n-C14:0) | Dodecanoyl-ACP (n-C12:0ACP) + H+ + Malonyl-[acyl-carrier protein] -> 3-Oxotetradecanoyl-[acyl-carrier protein] + acyl carrier protein + CO2 | cytosol | 2.3.1.41 | (EF62_RS15310 or EF62_RS03505) and EF62_RS15335 | -
3-oxoacyl-[acyl-carrier-protein] reductase (n-C14:0) | 3-Oxotetradecanoyl-[acyl-carrier protein] + H+ + NADPH <-> (R)-3-Hydroxytetradecanoyl-[acyl-carrier protein] + NADP+ | cytosol | 1.1.1.100 | EF62_RS15315 | -
3-hydroxyacyl-[acyl-carrier-protein] dehydratase (n-C14:0) | (R)-3-Hydroxytetradecanoyl-[acyl-carrier protein] -> H2O + trans-Tetradec-2-enoyl-[acyl-carrier protein] | cytosol | 4.2.1.59 | - | -
enoyl-[acyl-carrier-protein] reductase (NADH) (n-C14:0) | H+ + NADH + trans-Tetradec-2-enoyl-[acyl-carrier protein] -> Myristoyl-ACP (n-C14:0ACP) + NAD+ | cytosol | 1.3.1.9 | EF62_RS03500 | -
3-oxoacyl-[acyl-carrier-protein] synthase (n-C16:0) | H+ + Malonyl-[acyl-carrier protein] + Myristoyl-ACP (n-C14:0ACP) -> 3-Oxohexadecanoyl-[acyl-carrier protein] + acyl carrier protein + CO2 | cytosol | 2.3.1.41 | (EF62_RS03505 or EF62_RS15310) and EF62_RS15335 | -
3-oxoacyl-[acyl-carrier-protein] reductase (n-C16:0) | 3-Oxohexadecanoyl-[acyl-carrier protein] + H+ + NADPH <-> R-3-hydroxypalmitoyl-[acyl-carrier protein] + NADP+ | cytosol | 1.1.1.100 | EF62_RS15315 | -
3-hydroxyacyl-[acyl-carrier-protein] dehydratase (n-C16:0) | R-3-hydroxypalmitoyl-[acyl-carrier protein] -> H2O + trans-Hexadec-2-enoyl-[acyl-carrier protein] | cytosol | 4.2.1.59 | - | -
enoyl-[acyl-carrier-protein] reductase (NADH) (n-C16:0) | H+ + NADH + trans-Hexadec-2-enoyl-[acyl-carrier protein] -> NAD+ + Palmitoyl-ACP (n-C16:0ACP) | cytosol | 1.3.1.9 | EF62_RS03500 | -
3-oxoacyl-[acyl-carrier-protein] synthase (n-C18:0) | H+ + Malonyl-[acyl-carrier protein] + Palmitoyl-ACP (n-C16:0ACP) -> 3-Oxooctadecanoyl-[acyl-carrier protein] + acyl carrier protein + CO2 | cytosol | 2.3.1.41 | (EF62_RS15310 or EF62_RS03505) and EF62_RS15335 | -
3-oxoacyl-[acyl-carrier-protein] reductase (n-C18:0) | 3-Oxooctadecanoyl-[acyl-carrier protein] + H+ + NADPH <-> (R)-3-Hydroxyoctadecanoyl-[acyl-carrier protein] + NADP+ | cytosol | 1.1.1.100 | EF62_RS15315 | -
3-hydroxyacyl-[acyl-carrier-protein] dehydratase (n-C18:0) | (R)-3-Hydroxyoctadecanoyl-[acyl-carrier protein] -> H2O + trans-octadec-2-enoyl-[acyl-carrier protein] | cytosol | 4.2.1.59 | - | -
enoyl-[acyl-carrier-protein] reductase (NADH) (n-C18:0) | H+ + NADH + trans-octadec-2-enoyl-[acyl-carrier protein] -> NAD+ + Octadecanoyl-ACP (n-C18:0ACP) | cytosol | 1.3.1.9 | EF62_RS03500 | -

Genes: EF62_RS15315, EF62_RS15335, EF62_RS03505, EF62_RS15310, EF62_RS03500, EF62_RS04025